Cardiolipin Biosynthesis CL(12:0/14:1(11Z)/20:1(13Z)/24:1(9Z)) (SMP0005758, PW006556)

Organism: Saccharomyces cerevisiae
Category: Metabolic

Summary:
The biosynthesis of cardiolipin (CL) begins in the endoplasmic reticulum. Glycerone phosphate interacts with an NADPH resulting in the release of NADP and glycerol 3-phosphate. Glycerol 3-phosphate reacts with glycerol-3-phosphate O-acyltransferase resulting in the release of 1-acyl-sn-glycerol 3-phosphate (lysophosphatidic acid or LysoPA). The resulting compound reacts with an acyl-CoA via lysophosphatidate acyltransferase, resulting in the release of a phosphatidic acid (PA or 1,2-diacyl-sn-glycerol 3-phosphate). Phosphatidic acid is transported to the mitochondrial outer membrane. Once in, it gets transported into the mitochondrial inner membrane. The phosphatidic acid reacts with cytidine triphosphate through a phosphatidate cytidyltransferase resulting in the release of a CDP-diacylglycerol (CDP-DG). The resulting compound reacts with a glycerol 3-phosphate through a CDP-diacylglycerol-glycerol-3-phosphate 3-phosphatidyltransferase resulting in the release of cytidine monophosphate and phosphatidylglycerophosphate (PGP). PGP reacts with phosphatidylglycerophosphatase GEP4 resulting in the release of phosphatidylglycerol (PG). PG reacts with a CDP-DG through a cardiolipin synthase resulting in the release of CL and cytidine monophosphate. Cardiolipin remodelling begins with the removal of an acyl chain to form 1-monolysocardiolipin (1-MLCL) via the lipase Cld1p. This is followed by the enzyme Taz1p transferring an acyl chain from a phospholipid (e.g. phosphatidylcholine) to reform cardiolipin.

Reactions and transport:
1. Hydrogen Ion + Glycerone phosphate + NADPH => NADP + Glycerol 3-phosphate
2. (2E)-Hexadecenoyl-CoA + Glycerol 3-phosphate => Coenzyme A + 1-palmitoylglycerol 3-phosphate; catalysed by Glycerol-3-phosphate O-acyltransferase (GPT2, SCT1)
3. Palmityl-CoA + 1-palmitoylglycerol 3-phosphate => Coenzyme A + PA(12:0/14:1(11Z)); catalysed by oleoyl-CoA: lysophosphatidate acyltransferase (LOA1, ALE1, TGL4, SLC1, TGL5)
4. Transport: PA(12:0/14:1(11Z)) [Endoplasmic Reticulum] => PA(12:0/14:1(11Z)) [Mitochondrial Outer Membrane]; transporter: ERMES COMPLEX (MMM1, MDM12, MDM10, MDM34)
5. Transport: PA(12:0/14:1(11Z)) [Mitochondrial Outer Membrane] => PA(12:0/14:1(11Z)) [Inner Membrane]; transporter: Ups1/Mdm35p heterodimer (UPS1, MDM35)
6. PA(12:0/14:1(11Z)) + Cytidine triphosphate + Hydrogen Ion => CDP-DG(12:0/14:1(11Z)) + Pyrophosphate; catalysed by Phosphatidate cytidylyltransferase (CDS1, TAM41); EC 2.7.7.41
7. CDP-DG(12:0/14:1(11Z)) + Glycerol 3-phosphate => Cytidine monophosphate + PGP(16:0/16:0) + Hydrogen Ion; catalysed by CDP-diacylglycerol--glycerol-3-phosphate 3-phosphatidyltransferase (PGS1); EC 2.7.8.5
8. Water + PGP(16:0/16:0) => PG(16:0/16:0) + Phosphate; catalysed by Phosphatidylglycerophosphatase GEP4, mitochondrial (GEP4); EC 3.1.3.27
9. CDP-DG(20:1(13Z)/24:1(9Z)) + PG(16:0/16:0) => Cytidine monophosphate + CL(12:0/14:1(11Z)/20:1(13Z)/24:1(9Z)) + Hydrogen Ion; catalysed by Cardiolipin synthase (CMP-forming) (CRD1); EC 2.7.8.41
10. CL(12:0/14:1(11Z)/20:1(13Z)/24:1(9Z)) => CL(12:0/14:1(11Z)/20:1(13Z)/24:1(9Z)) (the change is not specified)
11. CL(12:0/14:1(11Z)/20:1(13Z)/24:1(9Z)) => 1-MLCL(0:0/16:0/16:0/16:0); catalysed by lipase Cldp1 (CENPK1137D_3078)
12. 1-MLCL(0:0/16:0/16:0/16:0) => 2-MLCL(16:0/16:0/16:0/0:0)
13. 2-MLCL(16:0/16:0/16:0/0:0) => 2-MLCL(16:0/16:0/16:0/0:0) (the change is not specified)
14. 2-MLCL(16:0/16:0/16:0/0:0) => CL(12:0/14:1(11Z)/20:1(13Z)/24:1(9Z)); catalysed by transacylase Taz1p (CENPK1137D_1833)

Proteins:
Glycerol-3-phosphate O-acyltransferase 2 (GPT2, P36148); Glycerol-3-phosphate O-acyltransferase 1 (SCT1, P32784); acyl-CoA:lyso-phospholipid acyltransferase (ALE1, Q08548); Probable 1-acyl-sn-glycerol-3-phosphate acyltransferase (SLC1, P33333); Lipase 4 (TGL4, P36165); Lysophosphatidic acid:oleoyl-CoA acyltransferase 1 (LOA1, Q06508); Lipase 5 (TGL5, Q12043); CDP-diacylglycerol--glycerol-3-phosphate 3-phosphatidyltransferase (PGS1, P25578); Phosphatidate cytidylyltransferase, mitochondrial (TAM41, P53230); Phosphatidylglycerophosphatase GEP4, mitochondrial (GEP4, P38812); Protein UPS1, mitochondrial (UPS1, Q05776); Mitochondrial distribution and morphology protein 34 (MDM34, P53083); Phosphatidate cytidylyltransferase (CDS1, P38221); Mitochondrial distribution and morphology protein 35 (MDM35, O60200); Maintenance of mitochondrial morphology protein 1 (MMM1, P41800); Mitochondrial distribution and morphology protein 10 (MDM10, P18409); Mitochondrial distribution and morphology protein 12 (MDM12, Q92328); Cardiolipin synthase (CMP-forming) (CRD1, Q07560); lipase Cldp1 (CENPK1137D_3078, N1P9W4); transacylase Taz1p (CENPK1137D_1833, N1NWI7)

Metabolites:
(2E)-Hexadecenoyl-CoA; 1-MLCL(0:0/16:0/16:0/16:0); 1-palmitoylglycerol 3-phosphate; 2-MLCL(16:0/16:0/16:0/0:0); CDP-DG(12:0/14:1(11Z)); CDP-DG(20:1(13Z)/24:1(9Z)); CL(12:0/14:1(11Z)/20:1(13Z)/24:1(9Z)); Coenzyme A; Cytidine monophosphate; Cytidine triphosphate; Glycerol 3-phosphate; Glycerone phosphate; Hydrogen Ion; NADP; NADPH; PA(12:0/14:1(11Z)); PG(16:0/16:0); PGP(16:0/16:0); Palmityl-CoA; Phosphate; Pyrophosphate; Water